One subsystem of blankName (saracardoso/Metabolic_Models), a genome-scale metabolic model of Homo sapiens: 4034 reactions and 586 genes (part 17 of 20).

reaction | equation | compartment | EC | gene rule | PMID
Transport (ATP-Dependent) into Extracellular Space | 11-dehydro-thromboxane B2 [cytosol] + ATP [cytosol] + H2O [cytosol] => ADP [cytosol] + H+ [cytosol] + Pi [cytosol] + 11-dehydro-thromboxane B2 [extracellular] | several | 3.6.3.44 | ABCC1 or ABCC4 | 12835412, 18353444
Transport by Ent1/Ent2 into Extracellular Space | quinonoid dihydrobiopterin [extracellular] <=> quinonoid dihydrobiopterin [cytosol] | several | - | SLC29A1 or SLC29A2 | 20956085
Export Mediated by ATP Binding Cassette (ABC) Transporters | ATP [cytosol] + H2O [cytosol] + sphingosine-1-phosphate [cytosol] => ADP [cytosol] + H+ [cytosol] + Pi [cytosol] + sphingosine-1-phosphate [extracellular] | several | 3.6.3.44 | ABCC1 or ABCA1 | - Closed in the default model.
Tyraminium Transport, Cytosol | tyramine [cytosol] => tyramine [extracellular] | several | 3.6.3.44 | SLC22A2 or SLC22A3 or SLC22A1 | 16722235 Closed in the default model.
Facilitated Diffusion Through Uniport Octs Transporters into Extracellular Space | 1,3-diaminopropane [cytosol] <=> 1,3-diaminopropane [extracellular] | several | - | SLC22A2 or SLC22A3 or SLC22A1 | 23458604, 21128598
(3, 4-Dihydroxyphenyl)Acetate (Dopac) Transport, Cytosol | 3,4-dihydroxyphenylacetate [cytosol] <=> 3,4-dihydroxyphenylacetate [extracellular] | several | - | SLC22A8 or SLC22A6 | 14737013
3, 4-Dihydroxymandelate Transport, Cytosol | 3,4-dihydroxymandelate [cytosol] <=> 3,4-dihydroxymandelate [extracellular] | several | - | SLC22A8 or SLC22A6 | 14737013
5-Methoxytryptophol Transport, Cytosol | 5-methoxytryptophol [cytosol] <=> 5-methoxytryptophol [extracellular] | several | - | SLC22A8 or SLC22A6 | 14737013
Transport of Isobutyrylglycine into Cytosol | isobutyrylglycine [mitochondria] => isobutyrylglycine [cytosol] | several | - | - | 20836999 Closed in the default model.
Transport of Isobutyrylglycine into Extracellular Space | isobutyrylglycine [cytosol] => isobutyrylglycine [extracellular] | several | 3.1.2.2 | - | 20836999 Closed in the default model.
Transport of N-Acetyl-L-Cysteine into Cytosol | N-acetyl-L-cysteine [mitochondria] <=> N-acetyl-L-cysteine [cytosol] | several | - | - | -
Transport of N-Acetyl-L-Cysteine into Extracellular Space | N-acetyl-L-cysteine [cytosol] <=> N-acetyl-L-cysteine [extracellular] | several | - | - | -
Transport of Trans-4-Coumarate, Mitochondrial | 4-coumarate [mitochondria] => 4-coumarate [cytosol] | several | - | - | - Closed in the default model.
Transport of 4-Hydroxybenzoate, Extracellular Space | 4-hydroxybenzoate [cytosol] => 4-hydroxybenzoate [extracellular] | several | - | - | -
Transport of Succinic Semialdehyde, Mitochondrial | succinate semialdehyde [mitochondria] => succinate semialdehyde [cytosol] | several | - | - | - Closed in the default model.
Transport of Succinic Semialdehyde, Extracellular Space | succinate semialdehyde [cytosol] => succinate semialdehyde [extracellular] | several | 3.1.2.2 | - | - Closed in the default model.
Transport of 15(R)-HEPE, Endoplasmatic Reticulum, Active Transport | 15(R)-HEPE [endoplasmic reticulum] + ATP [endoplasmic reticulum] + H2O [endoplasmic reticulum] => 15(R)-HEPE [cytosol] + ADP [endoplasmic reticulum] + H+ [endoplasmic reticulum] + Pi [endoplasmic reticulum] | several | - | - | 24653705, 9831619, 5555776, 23104810 Closed in the default model.
Transport of 15(R)-HEPE, Extracellular Space, Active Transport | 15(R)-HEPE [cytosol] + ATP [cytosol] + H2O [cytosol] => ADP [cytosol] + H+ [cytosol] + Pi [cytosol] + 15(R)-HEPE [extracellular] | several | 3.1.2.2 | - | 24653705, 9831619, 5555776, 23104810
Transport of Succinic Semialdehyde, Mitochondrial | ecgonine-methyl ester [endoplasmic reticulum] <=> ecgonine-methyl ester [cytosol] | several | - | - | -
Transport of Succinic Semialdehyde, Extracellular Space | ecgonine-methyl ester [cytosol] <=> ecgonine-methyl ester [extracellular] | several | - | - | -
Transport of 12 Hydroxy Arachidonic Acid, Endoplasmatic Reticulum, Active Transport | 12-hydroxy-arachidonate [endoplasmic reticulum] + ATP [endoplasmic reticulum] + H2O [endoplasmic reticulum] => ADP [endoplasmic reticulum] + H+ [endoplasmic reticulum] + Pi [endoplasmic reticulum] + 12-hydroxy-arachidonate [cytosol] | several | - | - | 9831619, 5555776, 23104810
Transport of 12 Hydroxy Arachidonic Acid, Extracellular Space, Active Transport | ATP [cytosol] + H2O [cytosol] + 12-hydroxy-arachidonate [cytosol] => ADP [cytosol] + H+ [cytosol] + Pi [cytosol] + 12-hydroxy-arachidonate [extracellular] | several | - | - | 9831619, 5555776, 23104810
Transport of 18 Hydroxy Arachidonic Acid, Endoplasmatic Reticulum, Active Transport | 18-hydroxy-arachidonate [endoplasmic reticulum] + ATP [endoplasmic reticulum] + H2O [endoplasmic reticulum] => ADP [endoplasmic reticulum] + H+ [endoplasmic reticulum] + Pi [endoplasmic reticulum] + 18-hydroxy-arachidonate [cytosol] | several | - | - | 9831619, 5555776, 23104810
Transport of 18 Hydroxy Arachidonic Acid, Extracellular Space, Active Transport | ATP [cytosol] + H2O [cytosol] + 18-hydroxy-arachidonate [cytosol] => ADP [cytosol] + H+ [cytosol] + Pi [cytosol] + 18-hydroxy-arachidonate [extracellular] | several | - | - | 9831619, 5555776, 23104810
Transport of Squalene, Endoplasmatic Reticulum, within Chylomicron | squalene [endoplasmic reticulum] => squalene [cytosol] | several | - | - | 10998465 Closed in the default model.
Transport of Squalene, Extracellular Space, within Chylomicron | squalene [cytosol] => squalene [extracellular] | several | - | - | 10998465
Transport of 5-Guanidino-2-Oxopentanoic Acid, Peroxisomal | 5-guanidino-2-oxopentanoate [peroxisome] <=> 5-guanidino-2-oxopentanoate [cytosol] | several | - | - | -
Transport of 5-Guanidino-2-Oxopentanoic Acid, Extracellular | 5-guanidino-2-oxopentanoate [cytosol] <=> 5-guanidino-2-oxopentanoate [extracellular] | several | - | - | -
Transport of 3Beta-Hydroxyandrost-5-En-17-One | ATP [cytosol] + dehydroepiandrosterone [cytosol] + H2O [cytosol] => ADP [cytosol] + H+ [cytosol] + Pi [cytosol] + dehydroepiandrosterone [extracellular] | several | - | - | 15448171
Transport of 16Alpha-Hydroxydehydroepiandrosterone, Endoplasmatic Reticulum | 16alpha-hydroxydehydroepiandrosterone [endoplasmic reticulum] + ATP [cytosol] + H2O [cytosol] => ADP [cytosol] + H+ [cytosol] + Pi [cytosol] + 16alpha-hydroxydehydroepiandrosterone [cytosol] | several | - | - | 15290871
Transport of 16Alpha-Hydroxydehydroepiandrosterone, Extracellular | ATP [cytosol] + H2O [cytosol] + 16alpha-hydroxydehydroepiandrosterone [cytosol] => ADP [cytosol] + H+ [cytosol] + Pi [cytosol] + 16alpha-hydroxydehydroepiandrosterone [extracellular] | several | - | ABCB1 | 15290871
Transport of 5Alpha-Androstane-3, 17-Dione, Endoplasmatic Reticulum | 5alpha-androstane-3,17-dione [endoplasmic reticulum] + ATP [cytosol] + H2O [cytosol] => 5alpha-androstane-3,17-dione [cytosol] + ADP [cytosol] + H+ [cytosol] + Pi [cytosol] | several | - | - | 15290871 Closed in the default model.
Transport of 5Alpha-Androstane-3, 17-Dione, Extracellular | 5alpha-androstane-3,17-dione [cytosol] + ATP [cytosol] + H2O [cytosol] => ADP [cytosol] + H+ [cytosol] + Pi [cytosol] + 5alpha-androstane-3,17-dione [extracellular] | several | - | ABCB1 | 15290871
Transport of Estrone, Extracellular | ATP [cytosol] + estrone [cytosol] + H2O [cytosol] => ADP [cytosol] + H+ [cytosol] + Pi [cytosol] + estrone [extracellular] | several | - | - | 15290871, 11105986
Transport of 2-Hydroxyestrone, Extracellular | 2-hydroxyestrone [cytosol] + ATP [cytosol] + H2O [cytosol] => ADP [cytosol] + H+ [cytosol] + Pi [cytosol] + 2-hydroxyestrone [extracellular] | several | - | - | 15290871, 11105986
Transport of Cholesterol-Ester-Palm, Endoplasmatic Reticulum, within Lipoproteins | cholesterol-ester-palm [endoplasmic reticulum] => cholesterol-ester-palm [cytosol] | several | - | - | 10998465 Closed in the default model.
Transport of Cholesterol-Ester-Palm, Extracellular Space, within Lipoproteins | cholesterol-ester-palm [cytosol] => cholesterol-ester-palm [extracellular] | several | - | - | 10998465 Closed in the default model.
Transport of (24S)-24-Hydroxycholesterol, Endoplasmatic Reticulum, within Lipoproteins | 24-hydroxycholesterol [endoplasmic reticulum] => 24-hydroxycholesterol [cytosol] | several | - | - | 10998465 Closed in the default model.
Transport of (24S)-24-Hydroxycholesterol, Extracellular Space, within Lipoproteins | 24-hydroxycholesterol [cytosol] => 24-hydroxycholesterol [extracellular] | several | - | - | 10998465
Transport of 25-Hydroxycholesterol, Endoplasmatic Reticulum, within Lipoproteins | 25-hydroxycholesterol [endoplasmic reticulum] => 25-hydroxycholesterol [cytosol] | several | - | - | 10998465
Transport of 25-Hydroxycholesterol, Extracellular Space, within Lipoproteins | 25-hydroxycholesterol [cytosol] => 25-hydroxycholesterol [extracellular] | several | - | - | 10998465
Transport of Desmosterol, Endoplasmatic Reticulum, within Lipoproteins | desmosterol [endoplasmic reticulum] => desmosterol [cytosol] | several | - | - | 10998465 Closed in the default model.
Transport of Desmosterol, Extracellular Space, within Lipoproteins | desmosterol [cytosol] => desmosterol [extracellular] | several | - | - | 10998465
Transport of 3-Iodo-L-Tyrosine | 3-iodo-L-tyrosine [cytosol] + Na+ [extracellular] <=> Na+ [cytosol] + 3-iodo-L-tyrosine [extracellular] | several | - | - | -
Transport of 3, 5-Diiodo-L-Tyrosine | 3,5-diiodo-L-tyrosine [cytosol] + Na+ [extracellular] <=> Na+ [cytosol] + 3,5-diiodo-L-tyrosine [extracellular] | several | - | - | -
Transport of 13-Cis-Retinoate | 13-cis-retinoate [cytosol] <=> 13-cis-retinoate [extracellular] | several | - | - | -
Transport of 9-Cis-Retinoate | 9-cis-retinoate [cytosol] <=> 9-cis-retinoate [extracellular] | several | - | - | -
2, 5-Dihydroxybenzoate Diffusion, Cytosol | 2,5-dihydroxybenzoate [cytosol] <=> 2,5-dihydroxybenzoate [extracellular] | several | - | - | -
Formyl-N-Acetyl-5-Methoxykynurenamine Diffusion, Cytosol | formyl-N-acetyl-5-methoxykynurenamine [cytosol] <=> formyl-N-acetyl-5-methoxykynurenamine [extracellular] | several | - | - | -
Peroxynitrite Diffusion, Cytosol | peroxynitrite [cytosol] <=> peroxynitrite [extracellular] | several | - | - | 19267456
Transport of HomocysteineThiolactone | homocysteine-thiolactone [cytosol] <=> homocysteine-thiolactone [extracellular] | several | - | - | 22406444
Transport (ATP-Dependent) into Extracellular Space | ATP [cytosol] + gamma-glutamyl-cysteine [cytosol] + H2O [cytosol] => ADP [cytosol] + H+ [cytosol] + Pi [cytosol] + gamma-glutamyl-cysteine [extracellular] | several | - | - | 12897433
Melatonin Diffusion, Cytosol | melatonin [cytosol] => melatonin [extracellular] | several | - | - | 15649735
6-Hydroxymelatonin Diffusion, Cytosol | 6-hydroxymelatonin [cytosol] => 6-hydroxymelatonin [extracellular] | several | - | - | -
Assumed Passive Diffusion into Extracellular Space | picolinic acid [cytosol] <=> picolinic acid [extracellular] | several | - | - | -
Assumed Passive Diffusion into Extracellular Space | uroporphyrin I [cytosol] <=> uroporphyrin I [extracellular] | several | - | - | -
Assumed Passive Diffusion into Extracellular Space | porphobilinogen [cytosol] <=> porphobilinogen [extracellular] | several | - | - | -
Assumed Passive Diffusion into Extracellular Space | propane-1,2-diol [cytosol] <=> propane-1,2-diol [extracellular] | several | - | - | -
Assumed Passive Diffusion into Extracellular Space | S-adenosylmethioninamine [cytosol] => S-adenosylmethioninamine [extracellular] | several | - | - | 12031851 Closed in the default model.
Assumed Passive Diffusion into Extracellular Space | L-xylulose [cytosol] <=> L-xylulose [extracellular] | several | - | - | -
Assumed Passive Diffusion into Extracellular Space | D-xylulose [cytosol] <=> D-xylulose [extracellular] | several | - | - | -
Assumed Passive Diffusion into Extracellular Space | D-gluconic acid [cytosol] <=> D-gluconic acid [extracellular] | several | - | - | -
Assumed Passive Diffusion into Extracellular Space | malonic-dialdehyde [cytosol] <=> malonic-dialdehyde [extracellular] | several | - | - | 7132582
Assumed Passive Diffusion into Extracellular Space | imidazole-4-acetate [extracellular] <=> imidazole-4-acetate [cytosol] | several | - | - | -
Passive Diffusion into Extracellular Space | sphinganine [extracellular] <=> sphinganine [cytosol] | several | - | - | 16009329, 25133174
MAR08737 | sphinganine [cytosol] <=> sphinganine [endoplasmic reticulum] | several | - | - | -
Assumed Passive Diffusion into Extracellular Space | 2-arachidonoylglycerol [cytosol] <=> 2-arachidonoylglycerol [extracellular] | several | - | - | 16808043, 25817877
Transport (ATP-Dependent) into Extracellular Space | 12,13-hydroxyoctadec-9(z)-enoate [cytosol] + ATP [cytosol] + H2O [cytosol] => ADP [cytosol] + H+ [cytosol] + Pi [cytosol] + 12,13-hydroxyoctadec-9(z)-enoate [extracellular] | several | - | - | 9831619, 5555776, 23104810
Transport (ATP-Dependent) into Extracellular Space | 9,10-hydroxyoctadec-12(Z)-enoate [cytosol] + ATP [cytosol] + H2O [cytosol] => ADP [cytosol] + H+ [cytosol] + Pi [cytosol] + 9,10-hydroxyoctadec-12(Z)-enoate [extracellular] | several | - | - | 9831619, 5555776, 23104810
Transport to Extracellular Space | fructose-1,6-bisphosphate [cytosol] <=> fructose-1,6-bisphosphate [extracellular] | several | - | - | -
Transport of Cocaine | cocaine [extracellular] <=> cocaine [cytosol] | several | - | - | -
Transport of Cocaine, Endoplasmic Reticulum | cocaine [cytosol] <=> cocaine [endoplasmic reticulum] | several | - | - | -
Transport of 5-Amino-2-Oxopentanoic Acid, Peroxisome | 5-amino-2-oxopentanoic acid [peroxisome] <=> 5-amino-2-oxopentanoic acid [cytosol] | several | - | - | -
Transport of 5-Amino-2-Oxopentanoic Acid, Extracellular | 5-amino-2-oxopentanoic acid [cytosol] <=> 5-amino-2-oxopentanoic acid [extracellular] | several | - | - | -
Transport of Lanosterol, Endoplasmic Reticulum | lanosterol [endoplasmic reticulum] => lanosterol [cytosol] | several | - | - | - Closed in the default model.
Transport of Lanosterol | lanosterol [cytosol] => lanosterol [extracellular] | several | - | - | 10998465
Dopamine 4-0-Sulfate Transport (Diffusion) | Dopamine 4-O-Sulphate [cytosol] => Dopamine 4-O-Sulphate [extracellular] | several | - | - | 23826355
Dopamine 4-O-Glucuronide Transport | ATP [cytosol] + H2O [cytosol] + Dopamine-4-O-Glucuronide [cytosol] => ADP [cytosol] + H+ [cytosol] + Pi [cytosol] + Dopamine-4-O-Glucuronide [extracellular] | several | 3.6.3.44 | ABCC1 | -
Dopamine 3-O-Glucuronide Transport | ATP [cytosol] + H2O [cytosol] + Dopamine-3-O-Glucuronide [cytosol] => ADP [cytosol] + H+ [cytosol] + Pi [cytosol] + Dopamine-3-O-Glucuronide [extracellular] | several | 3.6.3.44 | ABCC1 | 8640791
Transport of 5-S-Glutathionyl-L-Dopa | 5-S-glutathionyl-L-dopa [cytosol] + ATP [cytosol] + H2O [cytosol] => ADP [cytosol] + H+ [cytosol] + Pi [cytosol] + 5-S-glutathionyl-L-dopa [extracellular] | several | 3.6.3.44 | RALBP1 or ABCC1 | 9164836
Transport of 5-S-Cysteinyldopa | 5-S-cysteinyldopa [cytosol] => 5-S-cysteinyldopa [extracellular] | several | - | - | - Closed in the default model.
Transport of 4-S-Glutathionyl-5, 6-Dihydroxyindoline | ATP [cytosol] + H2O [cytosol] + 4-S-Glutathionyl-5,6-Dihydroxyindoline [cytosol] => ADP [cytosol] + H+ [cytosol] + Pi [cytosol] + 4-S-Glutathionyl-5,6-Dihydroxyindoline [extracellular] | several | - | - | - Closed in the default model.
Transport of 5-S-Cysteinyldopamine | 5-S-Cysteinyldopamine [cytosol] => 5-S-Cysteinyldopamine [extracellular] | several | - | - | - Closed in the default model.
Transport of 5-S-Glutathionyl-Dopamine | 5-S-glutathionyl-dopamine [cytosol] + ATP [cytosol] + H2O [cytosol] => ADP [cytosol] + H+ [cytosol] + Pi [cytosol] + 5-S-glutathionyl-dopamine [extracellular] | several | 3.6.3.44 | RALBP1 or ABCC1 | -
Transport of 6, 7-Dihydroxy-1, 2, 3, 4-Tetrahydroisoquinoline | 6,7-dihydroxy-1,2,3,4-tetrahydroisoquinoline [cytosol] => 6,7-dihydroxy-1,2,3,4-tetrahydroisoquinoline [extracellular] | several | - | - | 8420138 Closed in the default model.
Transport of 6, 7-Dihydroxy-1, 2, 3, 4-Tetrahydroisoquinoline | 1,2-dehydrosalsolinol [cytosol] => 1,2-dehydrosalsolinol [extracellular] | several | - | - | 8420138 Closed in the default model.
Ganglioside Ga1 (Asialo Gm1) Endocytosis | GA1 [extracellular] => GA1 [lysosome] | several | - | - | -
Lactosylceramide Endocytosis | Galactosyl Glucosyl Ceramide [extracellular] => Galactosyl Glucosyl Ceramide [Golgi apparatus] | several | - | - | - Closed in the default model.
Lactosylceramide Endocytosis | Galactosyl Glucosyl Ceramide [extracellular] => Galactosyl Glucosyl Ceramide [lysosome] | several | - | - | - Closed in the default model.
Ganglioside Gd3 Endocytosis | GD3 [extracellular] => GD3 [Golgi apparatus] | several | - | - | -
Ganglioside Gd3 Endocytosis | GD3 [extracellular] => GD3 [lysosome] | several | - | - | -
Transport of Gd3, Lysosomal | GD3 [lysosome] => GD3 [cytosol] | several | - | - | -
Ganglioside Gm1 Endocytosis | Ganglioside Gm1 [extracellular] => Ganglioside Gm1 [lysosome] | several | - | - | - Closed in the default model.
Ganglioside Gm2 Endocytosis | GM2 [extracellular] => GM2 [Golgi apparatus] | several | - | - | - Closed in the default model.
Ganglioside Gm2 Endocytosis | GM2 [extracellular] => GM2 [lysosome] | several | - | - | -
Omega Hydroxy Testosterone Transport | 19-hydroxytestosterone [cytosol] <=> 19-hydroxytestosterone [endoplasmic reticulum] | several | - | - | -
UDPgalactose Transport (Nuclear) | UDP-galactose [cytosol] => UDP-galactose [nucleus] | several | - | - | - Closed in the default model.
UDPgalactose Transport, Endoplasmatic Reticulum | UDP-galactose [cytosol] => UDP-galactose [endoplasmic reticulum] | several | - | - | - Closed in the default model.
Fatty Acid Intracellular Transport, Mitochondrial | (9Z,12Z,15Z,18Z)-tetracosatetraenoyl-CoA [cytosol] <=> (9Z,12Z,15Z,18Z)-tetracosatetraenoyl-CoA [mitochondria] | several | - | - | -
Fatty Acid Intracellular Transport, Mitochondrial | (6Z,9Z,12Z,15Z,18Z)-tetracosapentaenoyl-CoA [cytosol] <=> (6Z,9Z,12Z,15Z,18Z)-tetracosapentaenoyl-CoA [mitochondria] | several | - | - | -
Fatty Acid Intracellular Transport, Mitochondrial | (9Z,12Z,15Z,18Z,21Z)-tetracosapentaenoyl-CoA [cytosol] <=> (9Z,12Z,15Z,18Z,21Z)-tetracosapentaenoyl-CoA [mitochondria] | several | - | - | -
Transport of 3, 4-Dihydroxyphenylethanol via Passive Diffusion | 3,4-Dihydroxyphenylethanol [extracellular] <=> 3,4-Dihydroxyphenylethanol [cytosol] | several | - | - | -
Galactocerebroside Intracellular Transport | D-galactosyl-N-acylsphingosine [cytosol] => D-galactosyl-N-acylsphingosine [endoplasmic reticulum] | several | - | - | - Closed in the default model.
Galactocerebroside Intracellular Transport | D-galactosyl-N-acylsphingosine [cytosol] => D-galactosyl-N-acylsphingosine [nucleus] | several | - | - | - Closed in the default model.
Ceramide Transport Protei | ceramide pool [cytosol] => ceramide pool [nucleus] | several | - | - | - Closed in the default model.
Transport of Gd1A | GD1a [Golgi apparatus] => GD1a [cytosol] | several | - | - | - Closed in the default model.
ADP/ATP Transporter, Golgi | ADP [Golgi apparatus] + ATP [cytosol] => ADP [cytosol] + ATP [Golgi apparatus] | several | - | - | -
Transport of Gd1B | GD1b [cytosol] <=> GD1b [lysosome] | several | - | - | -
Adenosine 3', 5'-Bisphosphate Lysosome Transport | PAP [lysosome] => PAP [cytosol] | several | - | - | - Closed in the default model.
Glucuronidated bile acid excretion (CA-24G) | ATP [cytosol] + H2O [cytosol] + Cholic acid-24glucuronide, CA-24G [cytosol] => ADP [cytosol] + H+ [cytosol] + Pi [cytosol] + Cholic acid-24glucuronide, CA-24G [extracellular] | several | - | ABCC2 or ABCC3 or ABCG2 | 10529008, 25210150 Closed in the default model.
Glucuronidated Compound Transport (CA-24G) | Cholic acid-24glucuronide, CA-24G [cytosol] => Cholic acid-24glucuronide, CA-24G [endoplasmic reticulum] | several | - | - | - Closed in the default model.
Glucuronidated bile acid excretion (CDCA-24G) | ATP [cytosol] + H2O [cytosol] + Chenodeoxycholic acid-24glucuronide, CDCA-24G [cytosol] => ADP [cytosol] + H+ [cytosol] + Pi [cytosol] + Chenodeoxycholic acid-24glucuronide, CDCA-24G [extracellular] | several | - | ABCC2 or ABCB11 or ABCC3 or ABCG2 | 10529008, 25210150 Closed in the default model.
Glucuronidated Compound Transport (CDCA-24G) | Chenodeoxycholic acid-24glucuronide, CDCA-24G [cytosol] => Chenodeoxycholic acid-24glucuronide, CDCA-24G [endoplasmic reticulum] | several | - | - | - Closed in the default model.
Glucuronidated bile acid excretion (CDCA-3G) | ATP [cytosol] + H2O [cytosol] + Chenodeoxycholic acid-3glucuronide, CDCA-3G [cytosol] => ADP [cytosol] + H+ [cytosol] + Pi [cytosol] + Chenodeoxycholic acid-3glucuronide, CDCA-3G [extracellular] | several | - | ABCC2 or ABCB11 or ABCC3 or ABCG2 | 10529008, 25210150 Closed in the default model.
Glucuronidated Compound Transport (CDCA-3G) | Chenodeoxycholic acid-3glucuronide, CDCA-3G [cytosol] => Chenodeoxycholic acid-3glucuronide, CDCA-3G [endoplasmic reticulum] | several | - | - | - Closed in the default model.
Glucuronidated bile acid excretion (DCA-24g) | ATP [cytosol] + H2O [cytosol] + Deoxycholic acid-24glucuronide, CDA-24G [cytosol] => ADP [cytosol] + H+ [cytosol] + Pi [cytosol] + Deoxycholic acid-24glucuronide, CDA-24G [extracellular] | several | - | ABCC2 or ABCB11 or ABCC3 or ABCG2 | 10529008, 25210150 Closed in the default model.
Glucuronidated Compound Transport (DCA-24g) | Deoxycholic acid-24glucuronide, CDA-24G [cytosol] => Deoxycholic acid-24glucuronide, CDA-24G [endoplasmic reticulum] | several | - | - | - Closed in the default model.
Glucuronidated bile acid excretion (DCA-3G) | ATP [cytosol] + H2O [cytosol] + Deoxycholic acid-3glucuronide, CDA-3G [cytosol] => ADP [cytosol] + H+ [cytosol] + Pi [cytosol] + Deoxycholic acid-3glucuronide, CDA-3G [extracellular] | several | - | ABCC2 or ABCB11 or ABCC3 or ABCG2 | 10529008, 25210150 Closed in the default model.
Glucuronidated Compound Transport (DCA-3G) | Deoxycholic acid-3glucuronide, CDA-3G [cytosol] => Deoxycholic acid-3glucuronide, CDA-3G [endoplasmic reticulum] | several | - | - | - Closed in the default model.
Glucuronidated bile acid excretion (HCA-24G) | ATP [cytosol] + H2O [cytosol] + Hyocholic acid-24glucuronide, HCA-24G [cytosol] => ADP [cytosol] + H+ [cytosol] + Pi [cytosol] + Hyocholic acid-24glucuronide, HCA-24G [extracellular] | several | - | ABCC2 or ABCB11 or ABCC3 or ABCG2 | 10529008, 25210150 Closed in the default model.
Glucuronidated Compound Transport (HCA-24G) | Hyocholic acid-24glucuronide, HCA-24G [cytosol] => Hyocholic acid-24glucuronide, HCA-24G [endoplasmic reticulum] | several | - | - | - Closed in the default model.
Glucuronidated bile acid excretion (HCA-6G) | ATP [cytosol] + H2O [cytosol] + Hyocholic acid-6glucuronide, HCA-6G [cytosol] => ADP [cytosol] + H+ [cytosol] + Pi [cytosol] + Hyocholic acid-6glucuronide, HCA-6G [extracellular] | several | - | ABCC2 or ABCB11 or ABCC3 or ABCG2 | 10529008, 25210150 Closed in the default model.
Glucuronidated Compound Transport (HCA-6G) | Hyocholic acid-6glucuronide, HCA-6G [cytosol] => Hyocholic acid-6glucuronide, HCA-6G [endoplasmic reticulum] | several | - | - | - Closed in the default model.
Glucuronidated bile acid excretion (HDCA-24G) | ATP [cytosol] + H2O [cytosol] + Hyodeoxycholic acid-24glucuronide, HDCA-24G [cytosol] => ADP [cytosol] + H+ [cytosol] + Pi [cytosol] + Hyodeoxycholic acid-24glucuronide, HDCA-24G [extracellular] | several | - | ABCC2 or ABCB11 or ABCC3 or ABCG2 | 10529008, 25210150 Closed in the default model.
Glucuronidated Compound Transport (HDCA-24G) | Hyodeoxycholic acid-24glucuronide, HDCA-24G [cytosol] => Hyodeoxycholic acid-24glucuronide, HDCA-24G [endoplasmic reticulum] | several | - | - | - Closed in the default model.
Glucuronidated bile acid excretion (HDCA-6G) | ATP [cytosol] + H2O [cytosol] + Hyodeoxycholic acid-6glucuronide, HDCA-6G [cytosol] => ADP [cytosol] + H+ [cytosol] + Pi [cytosol] + Hyodeoxycholic acid-6glucuronide, HDCA-6G [extracellular] | several | - | ABCC2 or ABCB11 or ABCC3 or ABCG2 | 10529008, 25210150 Closed in the default model.
Glucuronidated Compound Transport (HDCA-6G) | Hyodeoxycholic acid-6glucuronide, HDCA-6G [cytosol] => Hyodeoxycholic acid-6glucuronide, HDCA-6G [endoplasmic reticulum] | several | - | - | - Closed in the default model.
Glucuronidated bile acid excretion (LCA-24G) | ATP [cytosol] + H2O [cytosol] + Lithocholic acid-24glucuronide, CDCA-24G [cytosol] => ADP [cytosol] + H+ [cytosol] + Pi [cytosol] + Lithocholic acid-24glucuronide, CDCA-24G [extracellular] | several | - | ABCC2 or ABCB11 or ABCC3 or ABCG2 | 10529008, 25210150 Closed in the default model.
Glucuronidated Compound Transport (LCA-24G) | Lithocholic acid-24glucuronide, CDCA-24G [cytosol] => Lithocholic acid-24glucuronide, CDCA-24G [endoplasmic reticulum] | several | - | - | - Closed in the default model.
Glucuronidated bile acid excretion (LCA-3G) | ATP [cytosol] + H2O [cytosol] + Lithocholic acid-3glucuronide, CDCA-3G [cytosol] => ADP [cytosol] + H+ [cytosol] + Pi [cytosol] + Lithocholic acid-3glucuronide, CDCA-3G [extracellular] | several | - | ABCC2 or ABCB11 or ABCC3 or ABCG2 | 10529008, 25210150 Closed in the default model.
Glucuronidated Compound Transport (LCA-3G) | Lithocholic acid-3glucuronide, CDCA-3G [cytosol] => Lithocholic acid-3glucuronide, CDCA-3G [endoplasmic reticulum] | several | - | - | - Closed in the default model.
Bile salt transport (hyodeoxycholic acid) | hyodeoxycholate [cytosol] => hyodeoxycholate [endoplasmic reticulum] | several | - | - | 15975683 Closed in the default model.
1A25HVITD2tm | 1-alpha,25-dihydroxyvitamin D2 [mitochondria] => 1-alpha,25-dihydroxyvitamin D2 [cytosol] | several | - | - | - Closed in the default model.
1A25HVITD2t | 1-alpha,25-dihydroxyvitamin D2 [cytosol] => 1-alpha,25-dihydroxyvitamin D2 [extracellular] | several | - | - | - Closed in the default model.
DCMPtm | dCMP [mitochondria] => dCMP [cytosol] | several | - | - | - Closed in the default model.
Htmi | H+ [inner mitochondria] => H+ [mitochondria] | several | - | SLC25A14 or UCP1 or SLC25A27 or UCP3 or UCP2 | - Closed in the default model.
MAR10023 | biomass [cytosol] => biomass [extracellular] | several | - | - | -
acyl-CoA pool transport (Cytosol to Peroxisome) | acyl-CoA pool [cytosol] <=> acyl-CoA pool [peroxisome] | several | - | - | -
TAG-chylomicron pool transport (Cytosol to Extracellular) | TAG-chylomicron pool [cytosol] => TAG-chylomicron pool [extracellular] | several | - | - | -
TAG-chylomicron pool transport (Cytosol to Lysosome) | TAG-chylomicron pool [cytosol] <=> TAG-chylomicron pool [lysosome] | several | - | - | -
1,2-diacylglycerol-LD-PC pool transport(Cytosol to Golgi apparatus) | 1,2-diacylglycerol-LD-PC pool [cytosol] <=> 1,2-diacylglycerol-LD-PC pool [Golgi apparatus] | several | - | - | -
1,2-diacylglycerol-LD-PC pool transport(Cytosol to Nucleus) | 1,2-diacylglycerol-LD-PC pool [cytosol] => 1,2-diacylglycerol-LD-PC pool [nucleus] | several | - | - | - Closed in the default model.
1,2-diacylglycerol-LD-PC pool transport(Cytosol to Extracellular) | 1,2-diacylglycerol-LD-PC pool [cytosol] => 1,2-diacylglycerol-LD-PC pool [extracellular] | several | - | - | - Closed in the default model.
1,2-diacylglycerol-LD-PI pool transport(Cytosol to Extracellular) | 1,2-diacylglycerol-LD-PI pool [cytosol] <=> 1,2-diacylglycerol-LD-PI pool [nucleus] | several | - | - | -
CDP-diacylglycerol-CL pool transport(Cytosol to Mitochondria) | CDP-diacylglycerol-CL pool [cytosol] <=> CDP-diacylglycerol-CL pool [mitochondria] | several | - | - | -
fatty acid-chylomicron pool transport(Cytosol to Extracellular) | fatty acid-chylomicron pool [cytosol] => fatty acid-chylomicron pool [extracellular] | several | - | - | - Closed in the default model.
fatty acid-VLDL pool transport(Cytosol to Extracellular) | fatty acid-VLDL pool [cytosol] => fatty acid-VLDL pool [extracellular] | several | - | - | - Closed in the default model.
phosphatidate-LD-PI pool transport(Cytosol to Mitochondria) | phosphatidate-LD-PI pool [cytosol] => phosphatidate-LD-PI pool [mitochondria] | several | - | - | - Closed in the default model.
phosphatidate-LD-PI pool transport(Cytosol to Endoplasmic reticulum) | phosphatidate-LD-PI pool [cytosol] <=> phosphatidate-LD-PI pool [endoplasmic reticulum] | several | - | - | -
protein transport (Cytosol to Endoplasmic reticulum) | [protein] [cytosol] <=> [protein] [endoplasmic reticulum] | several | - | - | -
N-formyl-L-glutamate transport (Cytosol to Extracellular) | N-formyl-L-glutamate [cytosol] => N-formyl-L-glutamate [extracellular] | several | - | - | - Closed in the default model.
MAR10100 | ATP [cytosol] + H2O [cytosol] + taurodehydrocholic acid [cytosol] => ADP [cytosol] + H+ [cytosol] + Pi [cytosol] + taurodehydrocholic acid [extracellular] | several | - | ABCB11 or ABCC3 | 17404808, 19498215 Closed in the default model.
MAR10101 | ATP [cytosol] + H2O [cytosol] + taurohyocholic acid [cytosol] => ADP [cytosol] + H+ [cytosol] + Pi [cytosol] + taurohyocholic acid [extracellular] | several | - | ABCB11 or ABCC3 | 17404808, 19498215 Closed in the default model.
MAR10102 | ATP [cytosol] + H2O [cytosol] + glycohyocholic acid [cytosol] => ADP [cytosol] + H+ [cytosol] + Pi [cytosol] + glycohyocholic acid [extracellular] | several | - | ABCB11 or ABCC3 | 17404808, 19498215 Closed in the default model.
MAR10109 | ATP [cytosol] + H2O [cytosol] + glycodehydrocholic acid [cytosol] => ADP [cytosol] + H+ [cytosol] + Pi [cytosol] + glycodehydrocholic acid [extracellular] | several | - | ABCB11 or ABCC3 | 17404808, 19498215 Closed in the default model.
MAR10117 | ATP [cytosol] + H2O [cytosol] + tauro-omega-muricholic acid [cytosol] => ADP [cytosol] + H+ [cytosol] + Pi [cytosol] + tauro-omega-muricholic acid [extracellular] | several | - | ABCB11 or ABCC3 | 17404808, 19498215 Closed in the default model.
MAR10126 | ATP [cytosol] + H2O [cytosol] + glycohyodeoxycholic acid [cytosol] => ADP [cytosol] + H+ [cytosol] + Pi [cytosol] + glycohyodeoxycholic acid [extracellular] | several | - | ABCB11 or ABCC3 | 17404808, 19498215 Closed in the default model.
MAR00025 | activation-ppara [nucleus] => activation-ppara [cytosol] | several | - | ME1 or TRIB3 or SULT2A1 or HMGCS1 or G0S2 or SLC27A1 or GLIPR1 or RGL1 or TNFRSF21 or TIAM2 or PLIN2 or NPAS2 or TXNRD1 | 12505311, 14999402, 19710929, 17604218, 16476485, 18288277, 16503871, 10529898, 11330046 Closed in the default model.
MAR00030 | activation-ppara [cytosol] => activation-ppara [nucleus] | several | - | PDK4 or ABCB4 or FAS or SREBF1 or SCD or PLTP or SULT2A1 or CBX1 or CPT1A or APOA5 or EHHADH or ACADM or APOA1 or SLC27A1 or HMGCS2 or FADS2 or CD36 or MTTP or PLIN2 or FADS1 or ACSL1 or UGT2B4 or CPT2 or APOA2 or ACOX1 or FABP1 or ABCA1 or PLIN1 or PEX11A or SLC27A4 or GPD1 or ANGPTL4 or FASN or LPL or CIDEA or PNPLA2 or DGAT1 or PDIA2 or CYP4A11 or ACACA | 12505311, 14999402, 19710929, 17604218, 16476485, 18288277, 16503871, 10529898, 11330046 Closed in the default model.
MAR01592 | 7alpha,12alpha-dihydroxycholest-4-en-3-one [endoplasmic reticulum] + ATP [endoplasmic reticulum] + H2O [endoplasmic reticulum] => 7alpha,12alpha-dihydroxycholest-4-en-3-one [cytosol] + ADP [endoplasmic reticulum] + H+ [endoplasmic reticulum] + Pi [endoplasmic reticulum] | several | - | - | 12543708 Closed in the default model.
MAR01593 | 7alpha,12alpha-dihydroxycholest-4-en-3-one [cytosol] <=> 7alpha,12alpha-dihydroxycholest-4-en-3-one [endoplasmic reticulum] | several | - | - | 12543708
Transport of 7Alpha, 12Alpha-Dihydroxycholest-4-En-3-One, Active Transport | 7alpha,12alpha-dihydroxycholest-4-en-3-one [cytosol] + ATP [cytosol] + H2O [cytosol] => ADP [cytosol] + H+ [cytosol] + Pi [cytosol] + 7alpha,12alpha-dihydroxycholest-4-en-3-one [extracellular] | several | - | ABCB11 or ABCC3 or ABCC11 | 19498215 Closed in the default model.
MAR09581 | guanidine [cytosol] => guanidine [extracellular] | several | - | SLC22A3 or SLC22A1 | - Closed in the default model.
MAR09582 | guanidine [extracellular] + H+ [extracellular] => guanidine [cytosol] + H+ [cytosol] | several | - | SLC47A1 or SLC47A2 | - Closed in the default model.
MAR09583 | metformin [cytosol] => metformin [extracellular] | several | - | SLC22A2 or SLC22A1 | - Closed in the default model.
MAR09584 | H+ [extracellular] + metformin [extracellular] => H+ [cytosol] + metformin [cytosol] | several | - | SLC47A1 or SLC47A2 | - Closed in the default model.
MAR00018 | cholesterol [cytosol] <=> cholesterol [extracellular] | several | - | NPC1L1 | -
MAR00019 | cholesterol-ester pool [extracellular] => cholesterol-ester pool [lysosome] | several | - | SCARB1 | - Closed in the default model.
MAR03597 | cholesterol-ester pool [lysosome] => cholesterol-ester pool [endoplasmic reticulum] | several | - | - | -
MAR00020 | cholesterol-ester pool [cytosol] <=> cholesterol-ester pool [endoplasmic reticulum] | several | - | - | -
MAR00444 | glycerol [cytosol] => glycerol [extracellular] | several | - | AQP7 or AQP3 or AQP7B | 9124577 Closed in the default model.
Water And Glycerol Transport by Aqp | glycerol [extracellular] + H2O [extracellular] <=> glycerol [cytosol] + H2O [cytosol] | several | - | AQP9 or AQP10 or AQP7 or AQP3 | -
MAR00446 | glycerol [cytosol] <=> glycerol [mitochondria] | several | - | - | 9124577
MAR00469 | ATP [cytosol] + H2O [cytosol] + PE-LD pool [cytosol] => ADP [cytosol] + H+ [cytosol] + PE-LD pool [extracellular] + Pi [cytosol] | several | - | - | 12663868, 16622704, 17404808 Closed in the default model.
Phosphatidylethanolamine Flippase | ATP [cytosol] + H2O [cytosol] + PE-LD pool [extracellular] => ADP [cytosol] + H+ [cytosol] + PE-LD pool [cytosol] + Pi [cytosol] | several | 3.6.3.1 | ABCB4 or ATP8A1 or ATP10A | 10198212, 10856717, 11353404 Closed in the default model.
MAR08528 | PE-LD pool [cytosol] => PE-LD pool [mitochondria] | several | - | - | - Closed in the default model.
MAR00464 | PE-LD pool [cytosol] => PE-LD pool [endoplasmic reticulum] | several | - | - | - Closed in the default model.
Phosphatidylethanolamine Flippase | ATP [cytosol] + H2O [cytosol] + PE-LD pool [cytosol] => ADP [cytosol] + H+ [cytosol] + PE-LD pool [mitochondria] + Pi [cytosol] | several | 3.6.3.1 | ATP8A1 or ATP10A | 10198212, 10856717, 11353404 Closed in the default model.
Phosphatidylethanolamine Transport | PE-LD pool [extracellular] => PE-LD pool [cytosol] | several | 2.3.1.12 | - | 11591435, 12814641, 15599942, 1679347, 7487879, 8188243 Closed in the default model.
MAR01910 | ATP [endoplasmic reticulum] + cholesterol [endoplasmic reticulum] + H2O [endoplasmic reticulum] => ADP [endoplasmic reticulum] + cholesterol [cytosol] + H+ [endoplasmic reticulum] + Pi [endoplasmic reticulum] | several | - | - | 15209530 Closed in the default model.
MAR01911 | ATP [cytosol] + cholesterol [cytosol] + H2O [cytosol] => ADP [cytosol] + cholesterol [extracellular] + H+ [cytosol] + Pi [cytosol] | several | - | (ABCG5 and ABCG8) or ABCA1 or ABCG1 | 12663868, 16622704, 17404808 Closed in the default model.
MAR01919 | cholesterol + PAPS => cholesterol-sulfate + H+ + PAP | cytosol | 2.8.2.2 | SULT2B1 or SULT1A3 | -
MAR07949 | cholesterol-sulfate [cytosol] => cholesterol-sulfate [endoplasmic reticulum] | several | - | - | - Closed in the default model.
Transport of Cholesterol Sulfate, Extracellular Space, within Lipoproteins | cholesterol-sulfate [cytosol] => cholesterol-sulfate [extracellular] | several | - | - | 10998465
MAR01915 | cholesterol [cytosol] => cholesterol [mitochondria] | several | - | - | - Closed in the default model.
MAR05046 | cholesterol [lysosome] <=> cholesterol [mitochondria] | several | - | STARD3 | -
MAR01917 | cholesterol [cytosol] <=> cholesterol [lysosome] | several | - | HDLBP or NPC1 | -
MAR05045 | cholesterol [lysosome] <=> cholesterol [endoplasmic reticulum] | several | - | - | -
Cholesterol Intracellular Transport | cholesterol [endoplasmic reticulum] => cholesterol [mitochondria] | several | - | - | 12370263, 12770731 Closed in the default model.
ATP-Binding Cassette (ABC) Tcdb:3.A.1.204.5 | ATP [endoplasmic reticulum] + cholesterol [endoplasmic reticulum] + H2O [endoplasmic reticulum] => ADP [endoplasmic reticulum] + cholesterol [extracellular] + H+ [endoplasmic reticulum] + Pi [endoplasmic reticulum] | several | - | ABCG5 and ABCG8 | 15209530 Closed in the default model.
MAR01916 | cholesterol [cytosol] <=> cholesterol [Golgi apparatus] | several | - | HDLBP or NPC1 | -
MAR08661 | ATP [cytosol] + cholesterol [Golgi apparatus] + H2O [cytosol] => ADP [cytosol] + cholesterol [cytosol] + H+ [cytosol] + Pi [cytosol] | several | - | ABCA1 | -
MAR01530 | cholesterol [cytosol] => cholesterol [endoplasmic reticulum] | several | - | - | - Closed in the default model.
MAR04321 | fructose [cytosol] <=> fructose [extracellular] | several | - | SLC2A9 or SLC2A11 or SLC2A8 or SLC2A5 or SLC2A2 or SLC2A7 | 12750891
MAR08872 | fructose [extracellular] + Na+ [extracellular] => fructose [cytosol] + Na+ [cytosol] | several | - | SLC5A9 | - Closed in the default model.
MAR04844 | adenosine [cytosol] + inosine [extracellular] <=> adenosine [extracellular] + inosine [cytosol] | several | 2.3.1.85 | FASN | 1550832, 8438778
MAR04845 | adenosine [extracellular] + Na+ [extracellular] => adenosine [cytosol] + Na+ [cytosol] | several | - | SLC28A2 or SLC28A1 or SLC28A3 | 12856181, 10772724 Closed in the default model.
MAR05032 | adenosine [cytosol] => adenosine [extracellular] | several | - | SLC29A1 or SLC29A4 or SLC29A2 | 12838422, 12006583, 14747464, 16595656, 17187757, 17279066, 7479738 Closed in the default model.

Subsystem: Transport reactions